One subsystem of annotated_iML1515_irreversible_V0_AlterDfv2 (MauxFear/MAFBA), a genome-scale metabolic model of Escherichia coli str. K-12 substr. MG1655: 7 reactions and 9 genes.

1. Glutaminase, EC 3.5.1.1
   H2O + L-Glutamine → Ammonium + L-Glutamate  (periplasm)
   Genes: ansB [b2957]

2. Glutaminase, EC 3.5.1.2
   L-Glutamine + H2O → Ammonium + L-Glutamate  (cytosol)
   Genes: glsA [b0485] or glsB [b1524]

3. Glutamate Decarboxylase, EC 4.1.1.15
   H+ + L-Glutamate → 4-Aminobutanoate + CO2  (cytosol)
   Genes: gadA [b3517] or gadB [b1493]

4. Glutamate dehydrogenase (NADP), EC 1.4.1.4
   NADP+ + L-Glutamate + H2O → H+ + 2-Oxoglutarate + Ammonium + NADPH  (cytosol)
   Genes: gdhA [b1761] or (gltD [b3213] and gltB [b3212])

5. Glutamate synthase (NADPH), EC 1.4.1.13
   H+ + 2-Oxoglutarate + L-Glutamine + NADPH → NADP+ + 2 L-Glutamate  (cytosol)
   Genes: gltD [b3213] and gltB [b3212]

6. Glutamine synthetase, EC 6.3.1.2
   Ammonium + ATP + L-Glutamate → H+ + ADP + Phosphate + L-Glutamine  (cytosol)
   Genes: glnA [b3870]

7. Glutamate dehydrogenase (NADP), EC 1.4.1.13, 1.4.1.4
   H+ + 2-Oxoglutarate + Ammonium + NADPH → NADP+ + L-Glutamate + H2O  (cytosol)
   Genes: gdhA [b1761] or (gltD [b3213] and gltB [b3212])

Subsystem: Glutamate Metabolism